AGORA2 Escherichia coli PA5: Citric acid cycle
Organism: Escherichia coli PA5
23 reactions and 31 genes.

reaction | equation | compartment | EC | gene rule | PMID
ACONTa: aconitase (half-reaction A, Citrate hydro-lyase) | Citrate <=> cis-Aconitate + H2O | cytosol | 4.2.1.3 | ECPA5_RS24150 or (ECPA5_RS16415 and ECPA5_RS16415) | -
ACONTb: aconitase (half-reaction B, Isocitrate hydro-lyase) | cis-Aconitate + H2O <=> Isocitrate | cytosol | 4.2.1.3 | ECPA5_RS24150 or (ECPA5_RS16415 and ECPA5_RS16415) | -
ICDHxi: isocitrate dehydrogenase NAD irreversible | Isocitrate + NAD+ => 2-Oxoglutarate + CO2 + NADH | cytosol | - | - | -
r0163c: 2-oxoglutarate dehydrogenase | 2-Oxoglutarate + H+ + Thiamine diphosphate => 3-Carboxy-1-hydroxypropyl-ThPP + CO2 | cytosol | 1.2.4.2 | 1005490.3.177_13.peg or 1005490.3.786_11.peg or 1005490.3.787_12.peg | -
3CARLPDH: 3-Carboxy-1-hydroxypropyl-ThPP:lipoamide | 3-Carboxy-1-hydroxypropyl-ThPP + lipoamide <=> S-Succinyldihydrolipoamide + Thiamine diphosphate | cytosol | 1.2.4.2 | 1005490.3.177_13.peg or 1005490.3.786_11.peg or 1005490.3.787_12.peg | -
ICDHy: Isocitrate Dehydrogenase (NADP) | Isocitrate + NADP+ => 2-Oxoglutarate + CO2 + NADPH | cytosol | 1.1.1.42 | 1005490.3.1528_7.peg | -
ICL: Isocitrate lyase | Isocitrate => glyoxylate + Succinate | cytosol | 4.1.3.1 | 1005490.3.4818_41.peg | -
SUCD1i: succinate dehydrogenase | FAD + Succinate => FADH2 + Fumarate | cytosol | - | - | -
FRD2: fumarate reductase | Fumarate + Menaquinol 8 => Menaquinone 8 + Succinate | cytosol | 1.3.99.1 | 1005490.3.4977_26.peg or 1005490.3.4978_24.peg | -
SUCDimq: succinate dehydrogenase (irreversible) (menaquinone8) | Menaquinone 8 + Succinate => Fumarate + Menaquinol 8 | cytosol | - | 1005490.3.781_29.peg or 1005490.3.782_33.peg | -
FRD3: fumarate reductase | 2-Demethylmenaquinol 8 + Fumarate => 2-Demethylmenaquinone 8 + Succinate | cytosol | 1.3.99.1 | 1005490.3.4977_26.peg or 1005490.3.4978_24.peg | -
SUCDi: succinate dehydrogenase (irreversible) | Ubiquinone-8 + Succinate => Fumarate + Ubiquinol-8 | cytosol | 1.3.5.2 | 1005490.3.781_29.peg or 1005490.3.782_33.peg | -
FRD7: fumarate reductase | Fumarate + Ubiquinol-8 => Ubiquinone-8 + Succinate | cytosol | 1.3.99.1 | - | -
SUCOAS: succinyl-CoA synthetase (ADP-forming) | ATP + CoA + Succinate <=> ADP + phosphate + Succinyl-CoA | cytosol | 6.2.1.5 | 1005490.3.788_21.peg or 1005490.3.789_20.peg | -
r0556ci: succinyl-CoA:enzyme N6-(dihydrolipoyl)lysine S-succinyltransferase, irreversible | dihydrolipoamide + Succinyl-CoA => S-Succinyldihydrolipoamide + CoA | cytosol | - | 1005490.3.177_13.peg or 1005490.3.786_11.peg or 1005490.3.787_12.peg | -
FUM: Fumarase | Fumarate + H2O <=> L-malate | cytosol | 4.2.1.2 | 1005490.3.2113_36.peg or 1005490.3.2114_34.peg or 1005490.3.4945_35.peg or 1005490.3.4963_36.peg or 1005490.3.793_37.peg | -
MALFADOi: (S)-Malate:FAD oxidoreductase, irreversible | FAD + L-malate => FADH2 + Oxaloacetate | cytosol | - | ECPA5_RS11005 | -
MDH: Malate Dehydrogenase | L-malate + NAD+ <=> H+ + NADH + Oxaloacetate | cytosol | 1.1.1.299, 1.1.1.37 | 1005490.3.3969_38.peg | -
OAASr: Oxaloacetate synthase, reversible | Citrate + CoA + H+ <=> Acetyl-CoA + H2O + Oxaloacetate | cytosol | 2.3.3.1, 2.3.3.3, 4.1.3.7 | 1005490.3.779.peg | -
PPCK: phosphoenolpyruvate carboxykinase | ATP + Oxaloacetate => ADP + CO2 + Phosphoenolpyruvate | cytosol | 4.1.1.49 | - | -
ME1: malic enzyme (NAD) | L-malate + NAD+ => CO2 + NADH + Pyruvate | cytosol | 1.1.1.38 | ECPA5_RS15560 | -
CITL: Citrate Lyase | Citrate => Acetate + Oxaloacetate | cytosol | 4.1.3.6 | ECPA5_RS21765 or ECPA5_RS21770 or ECPA5_RS21760 | -
SUCD4: succinate dehyrdogenase | FADH2 + Ubiquinone-8 <=> FAD + Ubiquinol-8 | cytosol | 1.3.99.1 | ((ECPA5_RS21305 or ECPA5_RS01265) and (ECPA5_RS21300 or ECPA5_RS01270)) or ECPA5_RS0125415 or ECPA5_RS21310 | -